Pathway: DNA replication - Flavobacterium psychrophilum FPG101
KEGG pathway fpy03030
Organism: Flavobacterium psychrophilum FPG101 (Prokaryotes > Bacteria > Bacteroidota > Flavobacterium)
Genes are placed on KEGG's reference pathway by orthology. The organism may not use every step.
Class: Genetic Information Processing > Replication and repair

[Genes]
- FPG101_04280: exonuclease [K02342; EC 2.7.7.7]
- FPG101_06620: exonuclease [K02342; EC 2.7.7.7]
- FPG101_09505: DNA polymerase III subunit epsilon [K02342; EC 2.7.7.7]
- FPG101_10550: DNA polymerase III subunit epsilon [K02342; EC 2.7.7.7]
- FPG101_01890: DNA polymerase III subunit alpha [K02337; EC 2.7.7.7]
- FPG101_06735: DNA polymerase III subunits gamma and tau [K02343; EC 2.7.7.7]
- FPG101_00115: DNA polymerase III subunit delta' [K02341; EC 2.7.7.7]
- FPG101_07175: DNA polymerase III subunit delta [K02340; EC 2.7.7.7]
- FPG101_10015: DNA polymerase III subunit beta [K02338; EC 2.7.7.7]
- FPG101_08525: DNA helicase [K02314; EC 5.6.2.3]
- FPG101_03445: DNA primase [K02316; EC 2.7.7.101]
- FPG101_00480: single-stranded DNA-binding protein [K03111]
- FPG101_05610: single-stranded DNA-binding protein [K03111]
- FPG101_01140: ribonuclease HI [K03469; EC 3.1.26.4]
- FPG101_10575: ribonuclease HII [K03470; EC 3.1.26.4]
- FPG101_04640: DNA ligase [K01972; EC 6.5.1.2]
